ArabidopsisCoreModel (emilpaulitz/PCM): Pyruvate metabolism,
Organism: Arabidopsis thaliana
4 reactions and 1 gene.

- H2O + NAD+ + Methylglyoxal -> 2 H+ + Pyruvate + NADH in the chloroplast. pyruvaldehyde:NAD+ oxidoreductase; (EC 1.2.1.22, 1.2.1.23), no gene assigned. Evidence and GPR from Uniprot or BRENDA
- ATP + Pyruvate + Bicarbonate -> H+ + ADP + Orthophosphate + Oxaloacetate in the chloroplast. pyruvate:carbon-dioxide ligase (ADP-forming) (EC 6.4.1.1), no gene assigned. Evidence and GPR from Uniprot or BRENDA
- H+ + Oxaloacetate -> CO2 + Pyruvate in the chloroplast. oxaloacetate carboxy-lyase (pyruvate-forming) (EC 1.1.1.38, 1.1.1.40, 4.1.1.112), encoded by NADP-ME4 [At1g79750].
- H2O + NADP+ + Methylglyoxal -> 2 H+ + Pyruvate + NADPH in the chloroplast. 2-oxopropanal:NADP+ oxidoreductase (EC 1.2.1.49), no gene assigned. Evidence and GPR from Uniprot or BRENDA